1207470.4 (emmamglass/PATHGENN): Glycine, serine and threonine metabolism
Organism: Streptococcus pyogenes M1 476
7 reactions and 10 genes.
The model file names no subsystems; reactions are grouped by the subsystem or pathway that their identifiers have in BiGG, VMH, KEGG or MetaCyc, so a group may be only a fragment of its pathway.
Gene identifiers with a prefix, such as pmg:P9301_05411, appear to be sequence matches in KEGG and can belong to other species.

1. L-O-Phosphoserine phosphohydrolase, EC 3.1.3.3
   phosphoserine + H2O → L-Serine + Phosphate  (cytosol)
   Genes: pmg:P9301_05411 or obj:EIO64_02585

2. L-Serine Ammonia-Lyase, EC 4.2.1.13, 4.3.1.17, 4.3.1.19
   L-Serine → NH3 + Pyruvate  (cytosol)
   Genes: spy:SPy_2189 or spy:SPy_2190

3. 5,10-Methylenetetrahydrofolate:glycine hydroxymethyltransferase, EC 2.1.2.1
   L-Serine + Tetrahydrofolate ⇌ H2O + Glycine + 5-10-Methylenetetrahydrofolate  (cytosol)
   Genes: spy:SPy_1145

4. R09800, EC 3.5.4.44
   Ectoine + H2O ⇌ (2S)-2-acetamido-4-aminobutanoate  (cytosol)
   Genes: bcl:ABC0020 or cace:CACET_c38080

5. Aspartate-Semialdehyde Dehydrogenase, EC 1.2.1.11
   4-Phospho-L-aspartate + NADPH + H+ ⇌ L-Aspartate4-semialdehyde + NADP + Phosphate  (cytosol)
   Genes: kci:CKCE_0405

6. L-2,4-diaminobutyrate:2-oxoglutarate 4-aminotransferase, EC 2.6.1.-, 2.6.1.76
   L-Glutamate + L-Aspartate4-semialdehyde ⇌ L-2,4-Diaminobutyrate + 2-Oxoglutarate  (cytosol)
   Genes: thk:CCZ27_04215

7. dihydrolipoylprotein:NAD+ oxidoreductase, EC 1.8.1.4
   Dihydrolipolprotein + NAD ⇌ Lipoylprotein + NADH + H+  (cytosol)
   Genes: spy:SPy_1031

Genes: pmg:P9301_05411, obj:EIO64_02585, bcl:ABC0020, cace:CACET_c38080, spy:SPy_2189, spy:SPy_2190, kci:CKCE_0405, spy:SPy_1145, thk:CCZ27_04215, spy:SPy_1031